Metabolic pathways - Neisseria weaveri (part 2 of 6)
KEGG pathway nwe01100
Organism: Neisseria weaveri (Prokaryotes > Bacteria > Betaproteobacteria > Neisseria)
Projected from a reference pathway through KEGG orthologs, so not all of it need apply to this organism.

Lysine biosynthesis, succinyl-DAP pathway, aspartate => lysine (module M00016, complete in this genome):
9) meso-2,6-Diaminoheptanedioate <=> L-Lysine. meso-2,6-Diaminoheptanedioate <=> L-Lysine + CO2 (R00451, EC 4.1.1.20). Catalysed by diaminopimelate decarboxylase: lysA_1 (SAMEA3174300_1645).

Pimeloyl-ACP biosynthesis, BioC-BioH pathway, malonyl-ACP => pimeloyl-ACP (module M00572, complete in this genome):
1) Malonyl-[acyl-carrier protein] <=> Malonyl-[acp] methyl ester. S-Adenosyl-L-methionine + Malonyl-[acyl-carrier protein] <=> S-Adenosyl-L-homocysteine + Malonyl-[acp] methyl ester (R09543, EC 2.1.1.197). Catalysed by malonyl-CoA O-methyltransferase: bioC (SAMEA3174300_0593), SAMEA3174300_1729.
2) Malonyl-[acp] methyl ester <=> 3-Ketoglutaryl-[acp] methyl ester. Malonyl-[acp] methyl ester + Malonyl-[acyl-carrier protein] <=> 3-Ketoglutaryl-[acp] methyl ester + CO2 + Acyl-carrier protein (R10115, EC 2.3.1.179). Catalysed by 3-oxoacyl-[acyl-carrier-protein] synthase II: fabF.
3) 3-Ketoglutaryl-[acp] methyl ester <=> 3-Hydroxyglutaryl-[acp] methyl ester. 3-Ketoglutaryl-[acp] methyl ester + NADPH + H+ <=> 3-Hydroxyglutaryl-[acp] methyl ester + NADP+ (R10116, EC 1.1.1.100). Catalysed by 3-oxoacyl-[acyl-carrier protein] reductase: fabG_1, fabG_2.
4) 3-Hydroxyglutaryl-[acp] methyl ester <=> Enoylglutaryl-[acp] methyl ester. 3-Hydroxyglutaryl-[acp] methyl ester <=> Enoylglutaryl-[acp] methyl ester + H2O (R10117, EC 4.2.1.59). Catalysed by 3-hydroxyacyl-[acyl-carrier-protein] dehydratase: fabZ.
5) Enoylglutaryl-[acp] methyl ester <=> Glutaryl-[acp] methyl ester. Enoylglutaryl-[acp] methyl ester + NADPH + H+ <=> Glutaryl-[acp] methyl ester + NADP+ (R10118, EC 1.3.1.10). Catalysed by enoyl-[acyl-carrier protein] reductase I: fabI.
6) Glutaryl-[acp] methyl ester <=> 3-Ketopimeloyl-[acp] methyl ester. Glutaryl-[acp] methyl ester + Malonyl-[acyl-carrier protein] <=> 3-Ketopimeloyl-[acp] methyl ester + CO2 + Acyl-carrier protein (R10119, EC 2.3.1.179). Catalysed by 3-oxoacyl-[acyl-carrier-protein] synthase II: fabF.
7) 3-Ketopimeloyl-[acp] methyl ester <=> 3-Hydroxypimeloyl-[acp] methyl ester. 3-Ketopimeloyl-[acp] methyl ester + NADPH + H+ <=> 3-Hydroxypimeloyl-[acp] methyl ester + NADP+ (R10120, EC 1.1.1.100). Catalysed by 3-oxoacyl-[acyl-carrier protein] reductase: fabG_1, fabG_2.
8) 3-Hydroxypimeloyl-[acp] methyl ester <=> Enoylpimeloyl-[acp] methyl ester. 3-Hydroxypimeloyl-[acp] methyl ester <=> Enoylpimeloyl-[acp] methyl ester + H2O (R10121, EC 4.2.1.59). Catalysed by 3-hydroxyacyl-[acyl-carrier-protein] dehydratase: fabZ.
9) Enoylpimeloyl-[acp] methyl ester <=> Pimeloyl-[acyl-carrier protein] methyl ester. Enoylpimeloyl-[acp] methyl ester + NADPH + H+ <=> Pimeloyl-[acyl-carrier protein] methyl ester + NADP+ (R10122, EC 1.3.1.10). Catalysed by enoyl-[acyl-carrier protein] reductase I: fabI.
10) Pimeloyl-[acyl-carrier protein] methyl ester <=> Pimeloyl-[acyl-carrier protein]. Pimeloyl-[acyl-carrier protein] methyl ester + H2O <=> Pimeloyl-[acyl-carrier protein] + Methanol (R09725, EC 3.1.1.85). Catalysed by pimeloyl-[acyl-carrier protein] methyl ester esterase: bioH (SAMEA3174300_1728).

Histidine biosynthesis, PRPP => histidine (module M00026, complete in this genome):
1) 5-Phospho-alpha-D-ribose 1-diphosphate <=> 1-(5-Phospho-D-ribosyl)-ATP. 1-(5-Phospho-D-ribosyl)-ATP + Diphosphate <=> ATP + 5-Phospho-alpha-D-ribose 1-diphosphate (R01071, EC 2.4.2.17). Catalysed by ATP phosphoribosyltransferase: hisG (SAMEA3174300_1105); ATP phosphoribosyltransferase regulatory subunit: hisZ (SAMEA3174300_0590).
2) 1-(5-Phospho-D-ribosyl)-ATP <=> Phosphoribosyl-AMP. 1-(5-Phospho-D-ribosyl)-ATP + H2O <=> Phosphoribosyl-AMP + Diphosphate (R04035, EC 3.6.1.31). Catalysed by phosphoribosyl-ATP pyrophosphohydrolase: hisE (SAMEA3174300_0049).
3) Phosphoribosyl-AMP <=> 5-(5-Phospho-D-ribosylaminoformimino)-1-(5-phosphoribosyl)-imidazole-4-carboxamide. Phosphoribosyl-AMP + H2O <=> 5-(5-Phospho-D-ribosylaminoformimino)-1-(5-phosphoribosyl)-imidazole-4-carboxamide (R04037, EC 3.5.4.19). Catalysed by phosphoribosyl-AMP cyclohydrolase: hisI (SAMEA3174300_0046).
4) 5-(5-Phospho-D-ribosylaminoformimino)-1-(5-phosphoribosyl)-imidazole-4-carboxamide <=> N-(5'-Phospho-D-1'-ribulosylformimino)-5-amino-1-(5''-phospho-D-ribosyl)-4-imidazolecarboxamide (R04640, EC 5.3.1.16). Catalysed by phosphoribosylformimino-5-aminoimidazole carboxamide ribotide isomerase: hisA (SAMEA3174300_0039).
5) N-(5'-Phospho-D-1'-ribulosylformimino)-5-amino-1-(5''-phospho-D-ribosyl)-4-imidazolecarboxamide <=> D-erythro-1-(Imidazol-4-yl)glycerol 3-phosphate. N-(5'-Phospho-D-1'-ribulosylformimino)-5-amino-1-(5''-phospho-D-ribosyl)-4-imidazolecarboxamide + L-Glutamine <=> D-erythro-1-(Imidazol-4-yl)glycerol 3-phosphate + 1-(5'-Phosphoribosyl)-5-amino-4-imidazolecarboxamide + L-Glutamate (R04558, EC 4.3.2.10). Catalysed by imidazole glycerol-phosphate synthase subunit HisF: hisF (SAMEA3174300_0041); imidazole glycerol-phosphate synthase subunit HisH: hisH (SAMEA3174300_0038).
6) D-erythro-1-(Imidazol-4-yl)glycerol 3-phosphate <=> 3-(Imidazol-4-yl)-2-oxopropyl phosphate. D-erythro-1-(Imidazol-4-yl)glycerol 3-phosphate <=> 3-(Imidazol-4-yl)-2-oxopropyl phosphate + H2O (R03457, EC 4.2.1.19). Catalysed by imidazoleglycerol-phosphate dehydratase: hisB (SAMEA3174300_0036).
7) 3-(Imidazol-4-yl)-2-oxopropyl phosphate <=> L-Histidinol phosphate. L-Histidinol phosphate + 2-Oxoglutarate <=> 3-(Imidazol-4-yl)-2-oxopropyl phosphate + L-Glutamate (R03243, EC 2.6.1.9). Catalysed by histidinol-phosphate aminotransferase: hisC (SAMEA3174300_0035).
8) L-Histidinol phosphate <=> L-Histidinol. Reaction R03013. No gene is listed for this step.
9) L-Histidinol <=> L-Histidinal. L-Histidinol + NAD+ <=> L-Histidinal + NADH + H+ (R03012, EC 1.1.1.23). Catalysed by histidinol dehydrogenase: hisD (SAMEA3174300_1102).
10) L-Histidinal <=> L-Histidine. L-Histidinal + H2O + NAD+ <=> L-Histidine + NADH + H+ (R01163, EC 1.1.1.23). Catalysed by histidinol dehydrogenase: hisD.

Deoxyribonucleotide biosynthesis, ADP/GDP/CDP/UDP => dATP/dGTP/dCTP/dUTP (module M00053, complete in this genome):
1) ADP <=> dADP. dADP + Thioredoxin disulfide + H2O <=> Thioredoxin + ADP (R02017, EC 1.17.4.1). Catalysed by ribonucleoside-diphosphate reductase alpha chain: nrdA (SAMEA3174300_0601); ribonucleoside-diphosphate reductase beta chain: nrdB (SAMEA3174300_0603).
2) dADP <=> dATP. ATP + dADP <=> ADP + dATP (R01137, EC 2.7.4.6). Catalysed by nucleoside-diphosphate kinase: ndk (SAMEA3174300_0364).
3) New starting compound: GDP <=> dGDP. dGDP + Thioredoxin disulfide + H2O <=> GDP + Thioredoxin (R02019, EC 1.17.4.1). Catalysed by ribonucleoside-diphosphate reductase alpha chain: nrdA; ribonucleoside-diphosphate reductase beta chain: nrdB.
4) dGDP <=> dGTP. ATP + dGDP <=> ADP + dGTP (R01857, EC 2.7.4.6). Catalysed by nucleoside-diphosphate kinase: ndk.
5) New starting compound: CDP <=> dCDP. dCDP + Thioredoxin disulfide + H2O <=> Thioredoxin + CDP (R02024, EC 1.17.4.1). Catalysed by ribonucleoside-diphosphate reductase alpha chain: nrdA; ribonucleoside-diphosphate reductase beta chain: nrdB.
6) dCDP <=> dCTP. ATP + dCDP <=> ADP + dCTP (R02326, EC 2.7.4.6). Catalysed by nucleoside-diphosphate kinase: ndk.
7) New starting compound: UDP <=> dUDP. dUDP + Thioredoxin disulfide + H2O <=> Thioredoxin + UDP (R02018, EC 1.17.4.1). Catalysed by ribonucleoside-diphosphate reductase alpha chain: nrdA; ribonucleoside-diphosphate reductase beta chain: nrdB.
8) dUDP <=> dUTP. ATP + dUDP <=> ADP + dUTP (R02331, EC 2.7.4.6). Catalysed by nucleoside-diphosphate kinase: ndk.

PreQ1 biosynthesis, GTP => 7-Aminomethyl-7-deazaguanine (module M00988, complete in this genome):
1) GTP <=> Formamidopyrimidine nucleoside triphosphate. Reaction R00428 (folE2), as in step 1 of module M00126.
2) Formamidopyrimidine nucleoside triphosphate <=> 2,5-Diaminopyrimidine nucleoside triphosphate. Reaction R05046 (folE2), as in step 2 of module M00126.
3) 2,5-Diaminopyrimidine nucleoside triphosphate <=> 2,5-Diamino-6-(5'-triphosphoryl-3',4'-trihydroxy-2'-oxopentyl)-amino-4-oxopyrimidine. Reaction R05048 (folE2), as in step 3 of module M00126.
4) 2,5-Diamino-6-(5'-triphosphoryl-3',4'-trihydroxy-2'-oxopentyl)-amino-4-oxopyrimidine <=> 7,8-Dihydroneopterin 3'-triphosphate. Reaction R04639 (folE2), as in step 4 of module M00126.
5) 7,8-Dihydroneopterin 3'-triphosphate <=> 6-Carboxy-5,6,7,8-tetrahydropterin. 7,8-Dihydroneopterin 3'-triphosphate + H2O <=> 6-Carboxy-5,6,7,8-tetrahydropterin + Acetaldehyde + Triphosphate (R09959, EC 4.1.2.50). Catalysed by 6-pyruvoyltetrahydropterin/6-carboxytetrahydropterin synthase: SAMEA3174300_1290.
6) 6-Carboxy-5,6,7,8-tetrahydropterin <=> 7-Carboxy-7-carbaguanine. 6-Carboxy-5,6,7,8-tetrahydropterin <=> 7-Carboxy-7-carbaguanine + Ammonia (R10002, EC 4.3.99.3). Catalysed by 7-carboxy-7-deazaguanine synthase: queE (SAMEA3174300_1289).
7) 7-Carboxy-7-carbaguanine <=> 7-Cyano-7-carbaguanine. 2 ATP + Ammonia + 7-Carboxy-7-carbaguanine <=> 2 AMP + 2 Diphosphate + 7-Cyano-7-carbaguanine (R09978, EC 6.3.4.20). Catalysed by 7-cyano-7-deazaguanine synthase: queC (SAMEA3174300_1292).
8) 7-Cyano-7-carbaguanine <=> 7-Aminomethyl-7-carbaguanine. 7-Aminomethyl-7-carbaguanine + 2 NADP+ <=> 7-Cyano-7-carbaguanine + 2 NADPH + 2 H+ (R07605, EC 1.7.1.13). Catalysed by 7-cyano-7-deazaguanine reductase: queF (SAMEA3174300_1468).

Methylcitrate cycle (module M00982, complete in this genome):
1) Oxaloacetate + Propanoyl-CoA <=> 2-Methylcitrate. 2-Methylcitrate + CoA <=> Propanoyl-CoA + Oxaloacetate + H2O (R00931, EC 2.3.3.5). Catalysed by 2-methylcitrate synthase: prpC.
2) 2-Methylcitrate <=> 2-Methyl-trans-aconitate. 2-Methylcitrate <=> 2-Methyl-trans-aconitate + H2O (R11263, EC 4.2.1.117). Catalysed by 2-methylcitrate dehydratase (2-methyl-trans-aconitate forming): acnA (SAMEA3174300_1284).
3) 2-Methyl-trans-aconitate <=> (Z)-But-2-ene-1,2,3-tricarboxylate (R11264, EC 5.3.3.-). Catalysed by 2-methylaconitate isomerase: prpF (SAMEA3174300_1350).
4) (Z)-But-2-ene-1,2,3-tricarboxylate <=> (2S,3R)-3-Hydroxybutane-1,2,3-tricarboxylate. (2S,3R)-3-Hydroxybutane-1,2,3-tricarboxylate <=> (Z)-But-2-ene-1,2,3-tricarboxylate + H2O (R04425, EC 4.2.1.99). Catalysed by aconitate hydratase 2 / 2-methylisocitrate dehydratase: acnB.
5) (2S,3R)-3-Hydroxybutane-1,2,3-tricarboxylate <=> Succinate. (2S,3R)-3-Hydroxybutane-1,2,3-tricarboxylate <=> Pyruvate + Succinate (R00409, EC 4.1.3.30). Catalysed by isocitrate/methylisocitrate lyase: prpB_2 (SAMEA3174300_1437); methylisocitrate lyase: prpB_1 (SAMEA3174300_1282).
6) Succinate <=> Fumarate. Reaction R02164 (sdhA, sdhB, sdhC, sdhD), as in step 8 of module M00009.
7) Fumarate <=> (S)-Malate. Reaction R01082 (fumA, fumC), as in step 9 of module M00009.
8) (S)-Malate <=> Oxaloacetate. Reaction R00342 (mdh), as in step 10 of module M00009.

Shikimate pathway, phosphoenolpyruvate + erythrose-4P => chorismate (module M00022, complete in this genome):
1) Phosphoenolpyruvate + D-Erythrose 4-phosphate <=> 2-Dehydro-3-deoxy-D-arabino-heptonate 7-phosphate. Phosphoenolpyruvate + D-Erythrose 4-phosphate + H2O <=> 2-Dehydro-3-deoxy-D-arabino-heptonate 7-phosphate + Orthophosphate (R01826, EC 2.5.1.54). Catalysed by 3-deoxy-7-phosphoheptulonate synthase: aroG (SAMEA3174300_1714).
2) 2-Dehydro-3-deoxy-D-arabino-heptonate 7-phosphate <=> 3-Dehydroquinate. 2-Dehydro-3-deoxy-D-arabino-heptonate 7-phosphate <=> 3-Dehydroquinate + Orthophosphate (R03083, EC 4.2.3.4). Catalysed by 3-dehydroquinate synthase: aroB (SAMEA3174300_1128).
3) 3-Dehydroquinate <=> 3-Dehydroshikimate. 3-Dehydroquinate <=> 3-Dehydroshikimate + H2O (R03084, EC 4.2.1.10). Catalysed by 3-dehydroquinate dehydratase I: aroD (SAMEA3174300_0445).
4) 3-Dehydroshikimate <=> Shikimate. Shikimate + NADP+ <=> 3-Dehydroshikimate + NADPH + H+ (R02413, EC 1.1.1.25). Catalysed by shikimate dehydrogenase: aroE (SAMEA3174300_2000).
5) Shikimate <=> Shikimate 3-phosphate. ATP + Shikimate <=> ADP + Shikimate 3-phosphate (R02412, EC 2.7.1.71). Catalysed by shikimate kinase: aroK (SAMEA3174300_1127).
6) Shikimate 3-phosphate <=> 5-O-(1-Carboxyvinyl)-3-phosphoshikimate. Phosphoenolpyruvate + Shikimate 3-phosphate <=> Orthophosphate + 5-O-(1-Carboxyvinyl)-3-phosphoshikimate (R03460, EC 2.5.1.19). Catalysed by 3-phosphoshikimate 1-carboxyvinyltransferase: aroA (SAMEA3174300_0915).
7) 5-O-(1-Carboxyvinyl)-3-phosphoshikimate <=> Chorismate. 5-O-(1-Carboxyvinyl)-3-phosphoshikimate <=> Chorismate + Orthophosphate (R01714, EC 4.2.3.5). Catalysed by chorismate synthase: aroC (SAMEA3174300_0322).

UDP-MurNAc biosynthesis, Fru-6P => UDP-MurNAc (module M00995, complete in this genome):
1) D-Fructose 6-phosphate <=> D-Glucosamine 6-phosphate. L-Glutamine + D-Fructose 6-phosphate <=> L-Glutamate + D-Glucosamine 6-phosphate (R00768, EC 2.6.1.16). Catalysed by glutamine---fructose-6-phosphate transaminase (isomerizing): glmS (SAMEA3174300_1774).
2) D-Glucosamine 6-phosphate <=> alpha-D-Glucosamine 1-phosphate. alpha-D-Glucosamine 1-phosphate <=> D-Glucosamine 6-phosphate (R02060, EC 5.4.2.10). Catalysed by phosphoglucosamine mutase: glmM (SAMEA3174300_0756).
3) alpha-D-Glucosamine 1-phosphate <=> N-Acetyl-alpha-D-glucosamine 1-phosphate. Acetyl-CoA + alpha-D-Glucosamine 1-phosphate <=> CoA + N-Acetyl-alpha-D-glucosamine 1-phosphate (R05332, EC 2.3.1.157). Catalysed by bifunctional UDP-N-acetylglucosamine pyrophosphorylase / glucosamine-1-phosphate N-acetyltransferase: glmU (SAMEA3174300_1773).
4) N-Acetyl-alpha-D-glucosamine 1-phosphate <=> UDP-N-acetyl-alpha-D-glucosamine. UTP + N-Acetyl-alpha-D-glucosamine 1-phosphate <=> Diphosphate + UDP-N-acetyl-alpha-D-glucosamine (R00416, EC 2.7.7.23). Catalysed by bifunctional UDP-N-acetylglucosamine pyrophosphorylase / glucosamine-1-phosphate N-acetyltransferase: glmU.
5) UDP-N-acetyl-alpha-D-glucosamine <=> UDP-N-acetyl-3-(1-carboxyvinyl)-D-glucosamine. Phosphoenolpyruvate + UDP-N-acetyl-alpha-D-glucosamine <=> UDP-N-acetyl-3-(1-carboxyvinyl)-D-glucosamine + Orthophosphate (R00660, EC 2.5.1.7). Catalysed by UDP-N-acetylglucosamine 1-carboxyvinyltransferase: murA (SAMEA3174300_1823).
6) UDP-N-acetyl-3-(1-carboxyvinyl)-D-glucosamine <=> UDP-N-acetylmuramate. UDP-N-acetylmuramate + NAD+ <=> UDP-N-acetyl-3-(1-carboxyvinyl)-D-glucosamine + NADH + H+ (R03191, EC 1.3.1.98). Catalysed by UDP-N-acetylmuramate dehydrogenase: murB (SAMEA3174300_1196). Alternatively: UDP-N-acetylmuramate + NADP+ <=> UDP-N-acetyl-3-(1-carboxyvinyl)-D-glucosamine + NADPH + H+ (R03192, EC 1.3.1.98). Catalysed by UDP-N-acetylmuramate dehydrogenase: murB.

Tryptophan biosynthesis, chorismate => tryptophan (module M00023, complete in this genome):
1) Chorismate <=> Anthranilate. Chorismate + Ammonia <=> Anthranilate + Pyruvate + H2O (R00985, EC 4.1.3.27). Catalysed by anthranilate synthase component I: trpE (SAMEA3174300_0939); anthranilate synthase component II: trpG (SAMEA3174300_0971). Alternatively: Chorismate + L-Glutamine <=> Anthranilate + Pyruvate + L-Glutamate (R00986, EC 4.1.3.27). Catalysed by anthranilate synthase component I: trpE; anthranilate synthase component II: trpG.
2) Anthranilate <=> N-(5-Phospho-D-ribosyl)anthranilate. N-(5-Phospho-D-ribosyl)anthranilate + Diphosphate <=> Anthranilate + 5-Phospho-alpha-D-ribose 1-diphosphate (R01073, EC 2.4.2.18). Catalysed by anthranilate phosphoribosyltransferase: trpD (SAMEA3174300_0972).
3) N-(5-Phospho-D-ribosyl)anthranilate <=> 1-(2-Carboxyphenylamino)-1-deoxy-D-ribulose 5-phosphate (R03509, EC 5.3.1.24). Catalysed by phosphoribosylanthranilate isomerase: trpF (SAMEA3174300_1101).
4) 1-(2-Carboxyphenylamino)-1-deoxy-D-ribulose 5-phosphate <=> Indoleglycerol phosphate. 1-(2-Carboxyphenylamino)-1-deoxy-D-ribulose 5-phosphate <=> Indoleglycerol phosphate + CO2 + H2O (R03508, EC 4.1.1.48). Catalysed by indole-3-glycerol phosphate synthase: trpC (SAMEA3174300_1444).
5) Indoleglycerol phosphate <=> L-Tryptophan. L-Serine + Indoleglycerol phosphate <=> L-Tryptophan + D-Glyceraldehyde 3-phosphate + H2O (R02722, EC 4.2.1.20). Catalysed by tryptophan synthase alpha chain: trpA (SAMEA3174300_1145); tryptophan synthase beta chain: trpB_1 (SAMEA3174300_0141), trpB_2 (SAMEA3174300_1100).

Ornithine biosynthesis, glutamate => ornithine (module M00028, complete in this genome):
1) L-Glutamate <=> N-Acetyl-L-glutamate. Acetyl-CoA + L-Glutamate <=> CoA + N-Acetyl-L-glutamate (R00259, EC 2.3.1.1). Catalysed by glutamate N-acetyltransferase / amino-acid N-acetyltransferase: argJ (SAMEA3174300_1555); amino-acid N-acetyltransferase: argA (SAMEA3174300_2032).
2) N-Acetyl-L-glutamate <=> N-Acetyl-L-glutamate 5-phosphate. ATP + N-Acetyl-L-glutamate <=> ADP + N-Acetyl-L-glutamate 5-phosphate (R02649, EC 2.7.2.8). Catalysed by acetylglutamate kinase: argB (SAMEA3174300_0630).
3) N-Acetyl-L-glutamate 5-phosphate <=> N-Acetyl-L-glutamate 5-semialdehyde. N-Acetyl-L-glutamate 5-semialdehyde + Orthophosphate + NADP+ <=> N-Acetyl-L-glutamate 5-phosphate + NADPH + H+ (R03443, EC 1.2.1.38). Catalysed by N-acetyl-gamma-glutamyl-phosphate reductase: argC (SAMEA3174300_0228).
4) N-Acetyl-L-glutamate 5-semialdehyde <=> N-Acetylornithine. N-Acetylornithine + 2-Oxoglutarate <=> N-Acetyl-L-glutamate 5-semialdehyde + L-Glutamate (R02283, EC 2.6.1.11). Catalysed by acetylornithine/N-succinyldiaminopimelate aminotransferase: argD.
5) N-Acetylornithine <=> L-Ornithine. N-Acetylornithine + H2O <=> Acetate + L-Ornithine (R00669, EC 3.5.1.16). Catalysed by acetylornithine deacetylase: argE (SAMEA3174300_1639). Alternatively: N-Acetylornithine + L-Glutamate <=> L-Ornithine + N-Acetyl-L-glutamate (R02282, EC 2.3.1.35). Catalysed by glutamate N-acetyltransferase / amino-acid N-acetyltransferase: argJ.

De novo pyrimidine biosynthesis, glutamine (+ PRPP) => UMP (module M00051, complete in this genome):
1) L-Glutamine <=> Carbamoyl phosphate. 2 ATP + L-Glutamine + HCO3- + H2O <=> 2 ADP + Orthophosphate + L-Glutamate + Carbamoyl phosphate (R00575, EC 6.3.5.5). Catalysed by carbamoyl-phosphate synthase large subunit: SAMEA3174300_0085, carB (SAMEA3174300_1991); carbamoyl-phosphate synthase small subunit: carA (SAMEA3174300_1975).
2) Carbamoyl phosphate <=> N-Carbamoyl-L-aspartate. Carbamoyl phosphate + L-Aspartate <=> Orthophosphate + N-Carbamoyl-L-aspartate (R01397, EC 2.1.3.2). Catalysed by aspartate carbamoyltransferase catalytic subunit: pyrB (SAMEA3174300_1609); aspartate carbamoyltransferase regulatory subunit: pyrI (SAMEA3174300_1610).
3) N-Carbamoyl-L-aspartate <=> (S)-Dihydroorotate. (S)-Dihydroorotate + H2O <=> N-Carbamoyl-L-aspartate (R01993, EC 3.5.2.3). Catalysed by dihydroorotase: pyrC (SAMEA3174300_0336).
4) (S)-Dihydroorotate <=> Orotate. (S)-Dihydroorotate + Quinone <=> Orotate + Hydroquinone (R01868, EC 1.3.5.2). Catalysed by dihydroorotate dehydrogenase: pyrD (SAMEA3174300_0004).
5) Orotate + 5-Phospho-alpha-D-ribose 1-diphosphate <=> Orotidine 5'-phosphate. Orotidine 5'-phosphate + Diphosphate <=> Orotate + 5-Phospho-alpha-D-ribose 1-diphosphate (R01870, EC 2.4.2.10). Catalysed by orotate phosphoribosyltransferase: pyrE (SAMEA3174300_2034).
6) Orotidine 5'-phosphate <=> UMP. Orotidine 5'-phosphate <=> UMP + CO2 (R00965, EC 4.1.1.23). Catalysed by orotidine-5'-phosphate decarboxylase: pyrF (SAMEA3174300_0220).

Glyoxylate cycle (module M00012, complete in this genome):
1) Acetyl-CoA + Oxaloacetate <=> Citrate. Reaction R00351 (gltA, prpC), as in step 1 of module M00009.
2) Citrate <=> cis-Aconitate. Reaction R01325 (acnB), as in step 2 of module M00009.
3) cis-Aconitate <=> Isocitrate. Reaction R01900 (acnB), as in step 2 of module M00009.
4) Isocitrate <=> Glyoxylate. Isocitrate <=> Succinate + Glyoxylate (R00479, EC 4.1.3.1). Catalysed by isocitrate/methylisocitrate lyase: prpB_2.
5) Acetyl-CoA + Glyoxylate <=> (S)-Malate. (S)-Malate + CoA <=> Acetyl-CoA + H2O + Glyoxylate (R00472, EC 2.3.3.9). Catalysed by malate synthase: glcB (SAMEA3174300_1199).
6) (S)-Malate <=> Oxaloacetate. Reaction R00342 (mdh), as in step 10 of module M00009.

Glycolysis, core module involving three-carbon compounds (module M00002, complete in this genome):
1) Glycerone phosphate <=> D-Glyceraldehyde 3-phosphate. D-Glyceraldehyde 3-phosphate <=> Glycerone phosphate (R01015, EC 5.3.1.1). Catalysed by triosephosphate isomerase (TIM): tpiA (SAMEA3174300_1495).
2) D-Glyceraldehyde 3-phosphate <=> 3-Phospho-D-glyceroyl phosphate. D-Glyceraldehyde 3-phosphate + Orthophosphate + NAD+ <=> 3-Phospho-D-glyceroyl phosphate + NADH + H+ (R01061, EC 1.2.1.12). Catalysed by glyceraldehyde 3-phosphate dehydrogenase (phosphorylating): gap1 (SAMEA3174300_1169).
3) 3-Phospho-D-glyceroyl phosphate <=> 3-Phospho-D-glycerate. ATP + 3-Phospho-D-glycerate <=> ADP + 3-Phospho-D-glyceroyl phosphate (R01512, EC 2.7.2.3). Catalysed by phosphoglycerate kinase: pgk (SAMEA3174300_1779).
4) 3-Phospho-D-glycerate <=> 2-Phospho-D-glycerate. 2-Phospho-D-glycerate <=> 3-Phospho-D-glycerate (R01518, EC 5.4.2.11). Catalysed by 2,3-bisphosphoglycerate-dependent phosphoglycerate mutase: gpmA_2 (SAMEA3174300_1777).
5) 2-Phospho-D-glycerate <=> Phosphoenolpyruvate. 2-Phospho-D-glycerate <=> Phosphoenolpyruvate + H2O (R00658, EC 4.2.1.11). Catalysed by enolase 1/2/3: eno (SAMEA3174300_1027).
6) Phosphoenolpyruvate <=> Pyruvate. ATP + Pyruvate <=> ADP + Phosphoenolpyruvate (R00200, EC 2.7.1.40). Catalysed by pyruvate kinase: pykA (SAMEA3174300_1637).

Threonine biosynthesis, aspartate => homoserine => threonine (module M00018, complete in this genome):
1) L-Aspartate <=> 4-Phospho-L-aspartate. Reaction R00480 (lysC), as in step 1 of module M00016.
2) 4-Phospho-L-aspartate <=> L-Aspartate 4-semialdehyde. Reaction R02291 (asd), as in step 2 of module M00016.
3) L-Aspartate 4-semialdehyde <=> L-Homoserine. L-Homoserine + NAD+ <=> L-Aspartate 4-semialdehyde + NADH + H+ (R01773, EC 1.1.1.3). Catalysed by homoserine dehydrogenase: hom (SAMEA3174300_0409). Alternatively: L-Homoserine + NADP+ <=> L-Aspartate 4-semialdehyde + NADPH + H+ (R01775, EC 1.1.1.3). Catalysed by homoserine dehydrogenase: hom.
4) L-Homoserine <=> O-Phospho-L-homoserine. ATP + L-Homoserine <=> ADP + O-Phospho-L-homoserine (R01771, EC 2.7.1.39). Catalysed by homoserine kinase type II: thrB (SAMEA3174300_1462).
5) O-Phospho-L-homoserine <=> L-Threonine. O-Phospho-L-homoserine + H2O <=> L-Threonine + Orthophosphate (R01466, EC 4.2.3.1). Catalysed by threonine synthase: thrC (SAMEA3174300_0477).

Pyrimidine deoxyribonucleotide biosynthesis, UDP => dTTP (module M00938, complete in this genome):
1) UDP <=> dUDP. Reaction R02018 (nrdA, nrdB), as in step 7 of module M00053.
2) dUDP <=> dUTP. Reaction R02331 (ndk), as in step 8 of module M00053.
3) dUTP <=> dUMP. dUTP + H2O <=> dUMP + Diphosphate (R02100, EC 3.6.1.23). Catalysed by dUTP diphosphatase: dut (SAMEA3174300_0891).
4) dUMP <=> dTMP. dUMP + 5,10-Methylenetetrahydrofolate <=> Dihydrofolate + dTMP (R02101, EC 2.1.1.45). Catalysed by thymidylate synthase: thyA (SAMEA3174300_0378).
5) dTMP <=> dTDP. ATP + dTMP <=> ADP + dTDP (R02094, EC 2.7.4.9). Catalysed by dTMP kinase: tmk (SAMEA3174300_0303).
6) dTDP <=> dTTP. ATP + dTDP <=> ADP + dTTP (R02093, EC 2.7.4.6). Catalysed by nucleoside-diphosphate kinase: ndk.

Guanine ribonucleotide biosynthesis, IMP => GDP,GTP (module M00050, complete in this genome):
1) IMP <=> Xanthosine 5'-phosphate. IMP + NAD+ + H2O <=> Xanthosine 5'-phosphate + NADH + H+ (R01130, EC 1.1.1.205). Catalysed by IMP dehydrogenase: guaB (SAMEA3174300_1025).
2) Xanthosine 5'-phosphate <=> GMP. ATP + Xanthosine 5'-phosphate + Ammonia <=> AMP + Diphosphate + GMP (R01230, EC 6.3.5.2). Catalysed by GMP synthase (glutamine-hydrolysing): guaA (SAMEA3174300_0499). Alternatively: ATP + Xanthosine 5'-phosphate + L-Glutamine + H2O <=> AMP + Diphosphate + GMP + L-Glutamate (R01231, EC 6.3.5.2). Catalysed by GMP synthase (glutamine-hydrolysing): guaA.
3) GMP <=> GDP. ATP + GMP <=> ADP + GDP (R00332, EC 2.7.4.8). Catalysed by guanylate kinase: gmk (SAMEA3174300_0253).
4) GDP <=> GTP. ATP + GDP <=> ADP + GTP (R00330, EC 2.7.4.6). Catalysed by nucleoside-diphosphate kinase: ndk.

Pyrimidine ribonucleotide biosynthesis, UMP => UDP/UTP,CDP/CTP (module M00052, complete in this genome):
1) UMP <=> UDP. ATP + UMP <=> ADP + UDP (R00158, EC 2.7.4.22). Catalysed by uridylate kinase: pyrH (SAMEA3174300_1545).
2) UDP <=> UTP. ATP + UDP <=> ADP + UTP (R00156, EC 2.7.4.6). Catalysed by nucleoside-diphosphate kinase: ndk.
3) UTP <=> CTP. ATP + UTP + Ammonia <=> ADP + Orthophosphate + CTP (R00571, EC 6.3.4.2). Catalysed by CTP synthase: pyrG (SAMEA3174300_0857). Alternatively: ATP + UTP + L-Glutamine + H2O <=> ADP + Orthophosphate + CTP + L-Glutamate (R00573, EC 6.3.4.2). Catalysed by CTP synthase: pyrG.
4) CTP <=> CDP. ATP + CDP <=> ADP + CTP (R00570, EC 2.7.4.6). Catalysed by nucleoside-diphosphate kinase: ndk.

ADP-LDmanHep biosynthesis, sedoheptulose-7P => ADP-LDmanHep (module M00064, complete in this genome):
1) Sedoheptulose 7-phosphate <=> D-glycero-beta-D-manno-Heptose 7-phosphate (R05645, EC 5.3.1.28). Catalysed by D-sedoheptulose 7-phosphate isomerase: gmhA (SAMEA3174300_2048).
2) D-glycero-beta-D-manno-Heptose 7-phosphate <=> D-glycero-beta-D-manno-Heptose 1,7-bisphosphate. ATP + D-glycero-beta-D-manno-Heptose 7-phosphate <=> ADP + D-glycero-beta-D-manno-Heptose 1,7-bisphosphate (R05646, EC 2.7.1.167). Catalysed by D-glycero-beta-D-manno-heptose-7-phosphate kinase: rfaE (SAMEA3174300_0219).
3) D-glycero-beta-D-manno-Heptose 1,7-bisphosphate <=> D-glycero-beta-D-manno-Heptose 1-phosphate. D-glycero-beta-D-manno-Heptose 1,7-bisphosphate + H2O <=> D-glycero-beta-D-manno-Heptose 1-phosphate + Orthophosphate (R05647, EC 3.1.3.82). Catalysed by D-glycero-D-manno-heptose 1,7-bisphosphate phosphatase: gmhB (SAMEA3174300_1172).
4) D-glycero-beta-D-manno-Heptose 1-phosphate <=> ADP-D-glycero-beta-D-manno-heptose. ATP + D-glycero-beta-D-manno-Heptose 1-phosphate <=> Diphosphate + ADP-D-glycero-beta-D-manno-heptose (R05644, EC 2.7.7.70). Catalysed by D-glycero-beta-D-manno-heptose 1-phosphate adenylyltransferase: hldE (SAMEA3174300_2025).
5) ADP-D-glycero-beta-D-manno-heptose <=> ADP-L-glycero-beta-D-manno-heptose (R05176, EC 5.1.3.20). Catalysed by ADP-L-glycero-D-manno-heptose 6-epimerase: hldD (SAMEA3174300_0218).

NAD biosynthesis, aspartate => quinolinate => NAD (module M00115, complete in this genome):
1) L-Aspartate <=> Iminoaspartate. L-Aspartate + Oxygen <=> Iminoaspartate + Hydrogen peroxide (R00481, EC 1.4.3.16). Catalysed by L-aspartate oxidase: nadB (SAMEA3174300_1141).
2) Iminoaspartate <=> Quinolinate. Quinolinate + 2 H2O + Orthophosphate <=> Iminoaspartate + Glycerone phosphate (R04292, EC 2.5.1.72). Catalysed by quinolinate synthase: nadA (SAMEA3174300_1140).
3) Quinolinate <=> Nicotinate D-ribonucleotide. Nicotinate D-ribonucleotide + Diphosphate + CO2 <=> Quinolinate + 5-Phospho-alpha-D-ribose 1-diphosphate (R03348, EC 2.4.2.19). Catalysed by nicotinate-nucleotide pyrophosphorylase (carboxylating): nadC (SAMEA3174300_1138).
4) Nicotinate D-ribonucleotide <=> Deamino-NAD+. ATP + Nicotinate D-ribonucleotide <=> Diphosphate + Deamino-NAD+ (R03005, EC 2.7.7.18). Catalysed by nicotinate-nucleotide adenylyltransferase: nadD (SAMEA3174300_1572).
5) Deamino-NAD+ <=> NAD+. ATP + Deamino-NAD+ + Ammonia <=> AMP + Diphosphate + NAD+ (R00189, EC 6.3.1.5). Catalysed by NAD+ synthase: nadE (SAMEA3174300_0385).

Coenzyme A biosynthesis, pantothenate => CoA (module M00120, complete in this genome):
1) Pantothenate <=> D-4'-Phosphopantothenate. ATP + Pantothenate <=> ADP + D-4'-Phosphopantothenate (R03018, EC 2.7.1.33). Catalysed by biotin---[acetyl-CoA-carboxylase] ligase / type III pantothenate kinase: birA (SAMEA3174300_2026).
2) D-4'-Phosphopantothenate <=> (R)-4'-Phosphopantothenoyl-L-cysteine. CTP + D-4'-Phosphopantothenate + L-Cysteine <=> CMP + Diphosphate + (R)-4'-Phosphopantothenoyl-L-cysteine (R04231, EC 6.3.2.5). Catalysed by phosphopantothenoylcysteine decarboxylase / phosphopantothenate---cysteine ligase: coaBC (SAMEA3174300_0647).
3) (R)-4'-Phosphopantothenoyl-L-cysteine <=> Pantetheine 4'-phosphate. (R)-4'-Phosphopantothenoyl-L-cysteine <=> Pantetheine 4'-phosphate + CO2 (R03269, EC 4.1.1.36). Catalysed by phosphopantothenoylcysteine decarboxylase / phosphopantothenate---cysteine ligase: coaBC.
4) Pantetheine 4'-phosphate <=> Dephospho-CoA. ATP + Pantetheine 4'-phosphate <=> Diphosphate + Dephospho-CoA (R03035, EC 2.7.7.3). Catalysed by pantetheine-phosphate adenylyltransferase: coaD (SAMEA3174300_1411).
5) Dephospho-CoA <=> CoA. ATP + Dephospho-CoA <=> ADP + CoA (R00130, EC 2.7.1.24). Catalysed by dephospho-CoA kinase: coaE (SAMEA3174300_1452).

Biotin biosynthesis, pimeloyl-ACP/CoA => biotin (module M00123, complete in this genome):
1) Pimeloyl-[acyl-carrier protein] <=> 8-Amino-7-oxononanoate. Pimeloyl-[acyl-carrier protein] + L-Alanine <=> 8-Amino-7-oxononanoate + Acyl-carrier protein + CO2 (R10124, EC 2.3.1.47). Catalysed by 8-amino-7-oxononanoate synthase: bioF (SAMEA3174300_0594).
2) New starting compound: Pimeloyl-CoA <=> 8-Amino-7-oxononanoate. Pimeloyl-CoA + L-Alanine <=> 8-Amino-7-oxononanoate + CoA + CO2 (R03210, EC 2.3.1.47). Catalysed by 8-amino-7-oxononanoate synthase: bioF.
3) 8-Amino-7-oxononanoate <=> 7,8-Diaminononanoate. S-Adenosyl-L-methionine + 8-Amino-7-oxononanoate <=> S-Adenosyl-4-methylthio-2-oxobutanoate + 7,8-Diaminononanoate (R03231, EC 2.6.1.62). Catalysed by adenosylmethionine---8-amino-7-oxononanoate aminotransferase: bioA (SAMEA3174300_0863).
4) 7,8-Diaminononanoate <=> Dethiobiotin. ATP + 7,8-Diaminononanoate + CO2 <=> ADP + Orthophosphate + Dethiobiotin (R03182, EC 6.3.3.3). Catalysed by dethiobiotin synthetase: bioD (SAMEA3174300_0124).
5) Dethiobiotin <=> Biotin. Dethiobiotin + Sulfur donor + 2 S-Adenosyl-L-methionine + 2 e- + 2 H+ <=> Biotin + 2 L-Methionine + 2 5'-Deoxyadenosine (R01078, EC 2.8.1.6). Catalysed by biotin synthase: bioB (SAMEA3174300_2045).

Adenine ribonucleotide biosynthesis, IMP => ADP,ATP (module M00049, complete in this genome):
1) IMP <=> N6-(1,2-Dicarboxyethyl)-AMP. GTP + IMP + L-Aspartate <=> GDP + Orthophosphate + N6-(1,2-Dicarboxyethyl)-AMP (R01135, EC 6.3.4.4). Catalysed by adenylosuccinate synthase: purA (SAMEA3174300_0589).
